Pathway: Biosynthesis of secondary metabolites - Cryptomeria japonica (Japanese cedar) (part 2 of 4)
KEGG pathway cjf01110
Organism: Cryptomeria japonica (Japanese cedar) (Eukaryotes > Plants > other Seed plants > Cypress family)
Projected from a reference pathway through KEGG orthologs, so not all of it need apply to this organism.

Zeaxanthin biosynthesis, lycopene => beta-carotene => zeaxanthin (module M01045, complete in this genome):
Step 4: beta-Cryptoxanthin <=> Zeaxanthin. beta-Cryptoxanthin + 2 Reduced ferredoxin + H+ + Oxygen <=> Zeaxanthin + 2 Oxidized ferredoxin + H2O (R07559, EC 1.14.-.-). Catalysed by beta-ring hydroxylase: 131048839.

Lycopene biosynthesis, geranylgeranyl-PP => lycopene (module M00097, partly present):
Step 1: Geranylgeranyl diphosphate <=> Prephytoene diphosphate. Reaction R02065. No gene is listed for this step.
Step 2: Prephytoene diphosphate <=> 15-cis-Phytoene. Reaction R04218. No gene is listed for this step.
Step 3: 15-cis-Phytoene <=> 15,9'-dicis-Phytofluene. 15-cis-Phytoene + Plastoquinone <=> 15,9'-dicis-Phytofluene + Plastoquinol (R09653, EC 1.3.5.5). Catalysed by 15-cis-phytoene desaturase: 131033854.
Step 4: 15,9'-dicis-Phytofluene <=> 9,15,9'-tricis-zeta-Carotene. 15,9'-dicis-Phytofluene + Plastoquinone <=> 9,15,9'-tricis-zeta-Carotene + Plastoquinol (R09654, EC 1.3.5.5). Catalysed by 15-cis-phytoene desaturase: 131033854.
Step 5: 9,15,9'-tricis-zeta-Carotene <=> 9,9'-dicis-zeta-Carotene (R09655, EC 5.2.1.12). Catalysed by zeta-carotene isomerase: 131075870.
Step 6: 9,9'-dicis-zeta-Carotene <=> 7,9,9'-tricis-Neurosporene. 9,9'-dicis-zeta-Carotene + Quinone <=> 7,9,9'-tricis-Neurosporene + Hydroquinone (R09656, EC 1.3.5.6). Catalysed by zeta-carotene desaturase: 131036090.
Step 7: 7,9,9'-tricis-Neurosporene <=> 7,9,7',9'-tetracis-Lycopene. 7,9,9'-tricis-Neurosporene + Quinone <=> 7,9,7',9'-tetracis-Lycopene + Hydroquinone (R09658, EC 1.3.5.6). Catalysed by zeta-carotene desaturase: 131036090.
Step 8: 7,9,7',9'-tetracis-Lycopene <=> Lycopene (R07512, EC 5.2.1.13). Catalysed by prolycopene isomerase: 131068049.
Step 9: From the product of step 2: 15-cis-Phytoene <=> all-trans-Phytofluene. Reaction R09692. No gene is listed for this step.
Step 10: all-trans-Phytofluene <=> all-trans-zeta-Carotene. all-trans-Phytofluene + Acceptor <=> all-trans-zeta-Carotene + Reduced acceptor (R04787, EC 1.3.5.5). Catalysed by 15-cis-phytoene desaturase: 131033854.
Step 11: all-trans-zeta-Carotene <=> all-trans-Neurosporene. all-trans-zeta-Carotene + Reduced acceptor + Oxygen <=> all-trans-Neurosporene + 2 H2O + Acceptor (R04798, EC 1.3.5.6). Catalysed by zeta-carotene desaturase: 131036090.
Step 12: all-trans-Neurosporene <=> Lycopene. all-trans-Neurosporene + Reduced acceptor + Oxygen <=> Lycopene + Acceptor + 2 H2O (R04800, EC 1.3.5.6). Catalysed by zeta-carotene desaturase: 131036090.

Monolignol biosynthesis, phenylalanine/tyrosine => monolignol (module M00039, partly present):
Step 1: L-Phenylalanine <=> trans-Cinnamate. Reaction R00697 (131067797, 131069178), as in step 1 of module M00137.
Step 2: trans-Cinnamate <=> 4-Coumarate. Reaction R02253. No gene is listed for this step.
Step 3: New starting compound: L-Tyrosine <=> 4-Coumarate. Reaction R00737. No gene is listed for this step.
Step 4: 4-Coumarate <=> p-Coumaroyl-CoA. Reaction R01616 (131073143), as in step 3 of module M00137.
Step 5: p-Coumaroyl-CoA <=> 4-Hydroxycinnamyl aldehyde. 4-Hydroxycinnamyl aldehyde + CoA + NADP+ <=> p-Coumaroyl-CoA + NADPH + H+ (R01615, EC 1.2.1.44). Catalysed by cinnamoyl-CoA reductase: 131035818, 131035840.
Step 6: 4-Hydroxycinnamyl aldehyde <=> 4-Coumaryl alcohol. Reaction R07437. No gene is listed for this step.
Step 7: From the product of step 4: p-Coumaroyl-CoA <=> 4-Coumaroylshikimate. p-Coumaroyl-CoA + Shikimate <=> CoA + 4-Coumaroylshikimate (R02416, EC 2.3.1.133). Catalysed by shikimate O-hydroxycinnamoyltransferase: 131027015, 131027075, 131027082, 131029773, 131039548, 131043924, 131043927, 131045448, 131049736, 131050104, 131050837, 131050845, 131055462, 131057848, 131074838, 131077790, 131080045, 131860001, 131864267, 131864268, 131864269, 131864271, 131864272, 131870453, 131870577, 131875332.
Step 8: 4-Coumaroylshikimate <=> 5-O-Caffeoylshikimic acid. Reaction R06582. No gene is listed for this step.
Step 9: 5-O-Caffeoylshikimic acid <=> Caffeoyl-CoA. 5-O-Caffeoylshikimic acid + CoA <=> Caffeoyl-CoA + Shikimate (R07433, EC 2.3.1.133). Catalysed by shikimate O-hydroxycinnamoyltransferase: 131027015, 131027075, 131027082, 131029773, 131039548, 131043924, 131043927, 131045448, 131049736, 131050104, 131050837, 131050845, 131055462, 131057848, 131074838, 131077790, 131080045, 131860001, 131864267, 131864268, 131864269, 131864271, 131864272, 131870453, 131870577, 131875332.
Step 10: Caffeoyl-CoA <=> Feruloyl-CoA. S-Adenosyl-L-methionine + Caffeoyl-CoA <=> S-Adenosyl-L-homocysteine + Feruloyl-CoA (R01942, EC 2.1.1.104). Catalysed by caffeoyl-CoA O-methyltransferase: 131051065.
Step 11: Feruloyl-CoA <=> Coniferyl aldehyde. Coniferyl aldehyde + CoA + NADP+ <=> Feruloyl-CoA + NADPH + H+ (R02193, EC 1.2.1.44). Catalysed by cinnamoyl-CoA reductase: 131035818, 131035840.
Step 12: Coniferyl aldehyde <=> Coniferyl alcohol. Reaction R02593. No gene is listed for this step.
Step 13: From the product of step 11: Coniferyl aldehyde <=> 5-Hydroxyconiferaldehyde. Reaction R06572. No gene is listed for this step.
Step 14: 5-Hydroxyconiferaldehyde <=> Sinapoyl aldehyde. 5-Hydroxyconiferaldehyde + S-Adenosyl-L-methionine <=> Sinapoyl aldehyde + S-Adenosyl-L-homocysteine (R06576, EC 2.1.1.68). Catalysed by caffeic acid 3-O-methyltransferase / acetylserotonin O-methyltransferase / flavone 3'-O-methyltransferase: 131031245, 131032869, 131032882, 131051828, 131054629, 131064716, 131064756, 131064778, 131066813.
Step 15: Sinapoyl aldehyde <=> Sinapyl alcohol. Reaction R03918. No gene is listed for this step.

Photorespiration (module M00532, partly present):
Step 1: D-Ribulose 1,5-bisphosphate <=> 2-Phosphoglycolate + 3-Phospho-D-glycerate. D-Ribulose 1,5-bisphosphate + Oxygen <=> 3-Phospho-D-glycerate + 2-Phosphoglycolate (R03140, EC 4.1.1.39). Catalysed by ribulose-bisphosphate carboxylase large chain: 131875852.
Step 2: 2-Phosphoglycolate <=> Glycolate. Reaction R01334. No gene is listed for this step.
Step 3: Glycolate + Oxygen <=> Glyoxylate + Hydrogen peroxide. Reaction R00475. No gene is listed for this step.
Step 4: Hydrogen peroxide <=> Oxygen. Reaction R00009. No gene is listed for this step.
Step 5: From the product of step 3: Glyoxylate + L-Glutamate <=> 2-Oxoglutarate + Glycine. Glycine + 2-Oxoglutarate <=> Glyoxylate + L-Glutamate (R00372, EC 2.6.1.44). Catalysed by alanine-glyoxylate transaminase / serine-glyoxylate transaminase / serine-pyruvate transaminase: 131032106.
Alternative to step 5: Glyoxylate => Glycine. L-Alanine + Glyoxylate <=> Pyruvate + Glycine (R00369, EC 2.6.1.44). Catalysed by alanine-glyoxylate transaminase / serine-glyoxylate transaminase / serine-pyruvate transaminase: 131032106.
Step 6: Glycine <=> L-Serine. Reaction R00945. No gene is listed for this step.
Step 7: L-Serine + Glyoxylate <=> Hydroxypyruvate + Glycine (R00588, EC 2.6.1.45). Catalysed by alanine-glyoxylate transaminase / serine-glyoxylate transaminase / serine-pyruvate transaminase: 131032106.
Step 8: Hydroxypyruvate <=> D-Glycerate. D-Glycerate + NAD+ <=> Hydroxypyruvate + NADH + H+ (R01388, EC 1.1.1.29). Catalysed by glycerate dehydrogenase: 131072682.
Step 9: D-Glycerate <=> 3-Phospho-D-glycerate. ATP + D-Glycerate <=> ADP + 3-Phospho-D-glycerate (R01514, EC 2.7.1.31). Catalysed by D-glycerate 3-kinase: 131079764.
Step 10: From the product of step 7: Glycine <=> Ammonia. Glycine + Tetrahydrofolate + NAD+ <=> 5,10-Methylenetetrahydrofolate + Ammonia + CO2 + NADH + H+ (R01221, EC 1.4.1.27). Catalysed by glycine cleavage system T protein (aminomethyltransferase): 131073948.

Riboflavin biosynthesis, plants and bacteria, GTP => riboflavin/FMN/FAD (module M00125, partly present):
Step 1: GTP <=> 2,5-Diamino-6-(5-phospho-D-ribosylamino)pyrimidin-4(3H)-one. GTP + 4 H2O <=> Formate + 2,5-Diamino-6-(5-phospho-D-ribosylamino)pyrimidin-4(3H)-one + 2 Orthophosphate (R00425, EC 3.5.4.25). Catalysed by 3,4-dihydroxy 2-butanone 4-phosphate synthase / GTP cyclohydrolase II: 131049172, 131049182.
Step 2: 2,5-Diamino-6-(5-phospho-D-ribosylamino)pyrimidin-4(3H)-one <=> 5-Amino-6-(5'-phosphoribosylamino)uracil. Reaction R03459. No gene is listed for this step.
Step 3: 5-Amino-6-(5'-phosphoribosylamino)uracil <=> 5-Amino-6-(5'-phospho-D-ribitylamino)uracil. Reaction R03458. No gene is listed for this step.
Step 4: 5-Amino-6-(5'-phospho-D-ribitylamino)uracil <=> 5-Amino-6-(1-D-ribitylamino)uracil. 5-Amino-6-(5'-phospho-D-ribitylamino)uracil + H2O <=> 5-Amino-6-(1-D-ribitylamino)uracil + Orthophosphate (R07280, EC 3.1.3.104). Catalysed by FMN hydrolase / 5-amino-6-(5-phospho-D-ribitylamino)uracil phosphatase: 131049807; 5-amino-6-(5-phospho-D-ribitylamino)uracil phosphatase: 131049628.
Step 5: New starting compound: D-Ribulose 5-phosphate <=> L-3,4-Dihydroxybutan-2-one 4-phosphate. D-Ribulose 5-phosphate <=> L-3,4-Dihydroxybutan-2-one 4-phosphate + Formate (R07281, EC 4.1.99.12). Catalysed by 3,4-dihydroxy 2-butanone 4-phosphate synthase / GTP cyclohydrolase II: 131049172, 131049182.
Step 6: 5-Amino-6-(1-D-ribitylamino)uracil + L-3,4-Dihydroxybutan-2-one 4-phosphate <=> 6,7-Dimethyl-8-(D-ribityl)lumazine. Reaction R04457. No gene is listed for this step.
Step 7: 6,7-Dimethyl-8-(D-ribityl)lumazine <=> Riboflavin. 2 6,7-Dimethyl-8-(D-ribityl)lumazine <=> Riboflavin + 5-Amino-6-(1-D-ribitylamino)uracil (R00066, EC 2.5.1.9). Catalysed by riboflavin synthase: 131073816.
Step 8: Riboflavin <=> FMN. Reaction R00549. No gene is listed for this step.
Step 9: FMN <=> FAD. ATP + FMN <=> Diphosphate + FAD (R00161, EC 2.7.7.2). Catalysed by FAD synthetase: 131031277.

Ascorbate biosynthesis, plants, fructose-6P => ascorbate (module M00114, partly present):
Step 1: D-Fructose 6-phosphate <=> D-Mannose 6-phosphate. D-Mannose 6-phosphate <=> D-Fructose 6-phosphate (R00772, EC 5.3.1.8). Catalysed by mannose-6-phosphate isomerase: 131042087, 131065567.
Step 2: D-Mannose 6-phosphate <=> D-Mannose 1-phosphate (R01818, EC 5.4.2.8). Catalysed by phosphomannomutase: 131030479, 131052125, 131875099.
Step 3: D-Mannose 1-phosphate <=> GDP-mannose. Reaction R00885. No gene is listed for this step.
Step 4: GDP-mannose <=> GDP-L-galactose. Reaction R00889. No gene is listed for this step.
Step 5: GDP-L-galactose <=> beta-L-Galactose 1-phosphate. Reaction R07678. No gene is listed for this step.
Step 6: beta-L-Galactose 1-phosphate <=> L-Galactose. beta-L-Galactose 1-phosphate + H2O <=> L-Galactose + Orthophosphate (R07674, EC 3.1.3.93). Catalysed by inositol-phosphate phosphatase / L-galactose 1-phosphate phosphatase: 131077724; inositol-phosphate phosphatase / L-galactose 1-phosphate phosphatase / histidinol-phosphatase: 131056799.
Step 7: L-Galactose <=> L-Galactono-1,4-lactone. L-Galactose + NAD+ <=> L-Galactono-1,4-lactone + NADH + H+ (R07675, EC 1.1.1.316). Catalysed by L-galactose dehydrogenase: 131077623.
Step 8: L-Galactono-1,4-lactone <=> Ascorbate. L-Galactono-1,4-lactone + 2 Ferricytochrome c <=> Ascorbate + 2 Ferrocytochrome c + 2 H+ (R00640, EC 1.3.2.3). Catalysed by L-galactono-1,4-lactone dehydrogenase: 131062627.

Siroheme biosynthesis, glutamyl-tRNA => siroheme (module M00846, partly present):
Step 1: L-Glutamyl-tRNA(Glu) <=> (S)-4-Amino-5-oxopentanoate. Reaction R04109. No gene is listed for this step.
Step 2: (S)-4-Amino-5-oxopentanoate <=> 5-Aminolevulinate. Reaction R02272. No gene is listed for this step.
Step 3: 5-Aminolevulinate <=> Porphobilinogen. 2 5-Aminolevulinate <=> Porphobilinogen + 2 H2O (R00036, EC 4.2.1.24). Catalysed by porphobilinogen synthase: 131034004.
Step 4: Porphobilinogen <=> Hydroxymethylbilane. 4 Porphobilinogen + H2O <=> Hydroxymethylbilane + 4 Ammonia (R00084, EC 2.5.1.61). Catalysed by hydroxymethylbilane synthase: 131063617.
Step 5: Hydroxymethylbilane <=> Uroporphyrinogen III. Hydroxymethylbilane <=> Uroporphyrinogen III + H2O (R03165, EC 4.2.1.75). Catalysed by uroporphyrinogen-III synthase: 131063011.
Step 6: Uroporphyrinogen III <=> Precorrin 2. 2 S-Adenosyl-L-methionine + Uroporphyrinogen III <=> 2 S-Adenosyl-L-homocysteine + Precorrin 2 (R03194, EC 2.1.1.107). Catalysed by uroporphyrin-III C-methyltransferase: 131034981.
Step 7: Precorrin 2 <=> Sirohydrochlorin. Reaction R03947. No gene is listed for this step.
Step 8: Sirohydrochlorin <=> Siroheme. Reaction R02864. No gene is listed for this step.

Ornithine-ammonia cycle (module M00978, partly present):
Step 1: Ammonia <=> L-Glutamine. ATP + L-Glutamate + Ammonia <=> ADP + Orthophosphate + L-Glutamine (R00253, EC 6.3.1.2). Catalysed by glutamine synthetase: 131059860, 131059861.
Step 2: L-Glutamine <=> Carbamoyl phosphate. 2 ATP + L-Glutamine + HCO3- + H2O <=> 2 ADP + Orthophosphate + L-Glutamate + Carbamoyl phosphate (R00575, EC 6.3.5.5). Catalysed by carbamoyl-phosphate synthase large subunit: 131074402; carbamoyl-phosphate synthase small subunit: 131044149.
Step 3: Carbamoyl phosphate <=> L-Citrulline. Carbamoyl phosphate + L-Ornithine <=> Orthophosphate + L-Citrulline (R01398, EC 2.1.3.3). Catalysed by ornithine carbamoyltransferase: 131075929.
Step 4: L-Citrulline <=> N-(L-Arginino)succinate. Reaction R01954. No gene is listed for this step.
Step 5: N-(L-Arginino)succinate <=> L-Arginine. N-(L-Arginino)succinate <=> Fumarate + L-Arginine (R01086, EC 4.3.2.1). Catalysed by argininosuccinate lyase: 131038368.
Step 6: L-Arginine <=> CO2 + Ammonia. Reaction R13308. No gene is listed for this step.

Lutein biosynthesis, plants, lycopene => lutein (module M01040, partly present):
Step 1: Lycopene <=> delta-Carotene (R06963, EC 5.5.1.18). Catalysed by lycopene epsilon-cyclase: 131050901.
Step 2: delta-Carotene <=> alpha-Carotene. Reaction R06962. No gene is listed for this step.
Step 3: alpha-Carotene <=> Zeinoxanthin. alpha-Carotene + 2 Reduced ferredoxin + H+ + Oxygen <=> Zeinoxanthin + 2 Oxidized ferredoxin + H2O (R07530, EC 1.14.-.-). Catalysed by beta-ring hydroxylase: 131048839.
Step 4: Zeinoxanthin <=> Lutein. Zeinoxanthin + [Reduced NADPH---hemoprotein reductase] + Oxygen <=> Lutein + [Oxidized NADPH---hemoprotein reductase] + H2O (R07531, EC 1.14.14.158). Catalysed by carotenoid epsilon hydroxylase: 131043582.

Melatonin biosynthesis, plants, tryptophan => serotonin => melatonin (module M00936, partly present):
Step 1: L-Tryptophan <=> Tryptamine. L-Tryptophan <=> Tryptamine + CO2 (R00685, EC 4.1.1.105, 4.1.1.28). Catalysed by aromatic-L-amino-acid/L-tryptophan decarboxylase: 131048782, 131048801.
Step 2: Tryptamine <=> Serotonin. Reaction R12659. No gene is listed for this step.
Step 3: Serotonin <=> N-Acetylserotonin. Reaction R02911. No gene is listed for this step.
Step 4: N-Acetylserotonin <=> Melatonin. S-Adenosyl-L-methionine + N-Acetylserotonin <=> S-Adenosyl-L-homocysteine + Melatonin (R03130, EC 2.1.1.4). Catalysed by caffeic acid 3-O-methyltransferase / acetylserotonin O-methyltransferase / flavone 3'-O-methyltransferase: 131031245, 131032869, 131032882, 131051828, 131054629, 131064716, 131064756, 131064778, 131066813; acetylserotonin O-methyltransferase, plant: 131032892, 131032942, 131047847, 131067874, 131067940, 131073518, 131078160, 131079351, 131872976.

Further reactions:
Lanosterol <=> 4,4-Dimethyl-5alpha-cholesta-8,14,24-trien-3beta-ol. Lanosterol + 3 [Reduced NADPH---hemoprotein reductase] + 3 Oxygen <=> 4,4-Dimethyl-5alpha-cholesta-8,14,24-trien-3beta-ol + Formate + 3 [Oxidized NADPH---hemoprotein reductase] + 4 H2O (R05640, EC 1.14.14.154). Catalysed by sterol 14alpha-demethylase: 131049157.
4,4-Dimethyl-5alpha-cholesta-8,14,24-trien-3beta-ol <=> 14-Demethyllanosterol. 14-Demethyllanosterol + NADP+ <=> 4,4-Dimethyl-5alpha-cholesta-8,14,24-trien-3beta-ol + NADPH + H+ (R05639, EC 1.3.1.70). Catalysed by Delta14-sterol reductase: 131035230.
Vindoline + Catharanthine <=> 3',4'-Anhydrovinblastine (R05858). Catalysed by peroxidase PRX1: 131043930.
13(S)-HPOT <=> (9Z,15Z)-(13S)-12,13-Epoxyoctadeca-9,11,15-trienoic acid. 13(S)-HPOT <=> (9Z,15Z)-(13S)-12,13-Epoxyoctadeca-9,11,15-trienoic acid + H2O (R07863, EC 4.2.1.92). Catalysed by hydroperoxide dehydratase: 131048244, 131048253, 131048258, 131048259, 131048644, 131053558, 131056140, 131876773.
(9Z,15Z)-(13S)-12,13-Epoxyoctadeca-9,11,15-trienoic acid <=> (9S,13S,15Z)-12-Oxophyto-10,15-dienoate (R03402, EC 5.3.99.6). Catalysed by allene oxide cyclase: 131031600.
(9S,13S,15Z)-12-Oxophyto-10,15-dienoate <=> (9S,13S,15Z)-12-Oxo-10,11-dihydrophyto-15-enoate. (9S,13S,15Z)-12-Oxo-10,11-dihydrophyto-15-enoate + NADP+ <=> (9S,13S,15Z)-12-Oxophyto-10,15-dienoate + NADPH + H+ (R03401, EC 1.3.1.42). Catalysed by 12-oxophytodienoic acid reductase: 131048620, 131059555, 131066985.
(9S,13S,15Z)-12-Oxo-10,11-dihydrophyto-15-enoate <=> OPC8-CoA. ATP + (9S,13S,15Z)-12-Oxo-10,11-dihydrophyto-15-enoate + CoA <=> AMP + Diphosphate + OPC8-CoA (R07887, EC 6.2.1.-). Catalysed by OPC-8:0 CoA ligase 1: 131033678.
OPC8-CoA <=> trans-2-Enoyl-OPC8-CoA. OPC8-CoA + FAD <=> trans-2-Enoyl-OPC8-CoA + FADH2 (R07888, EC 1.3.3.6). Catalysed by acyl-CoA oxidase: 131040223, 131075658.
OPC6-CoA <=> trans-2-Enoyl-OPC6-CoA. OPC6-CoA + FAD <=> trans-2-Enoyl-OPC6-CoA + FADH2 (R07892, EC 1.3.3.6). Catalysed by acyl-CoA oxidase: 131040223, 131075658.
OPC4-CoA <=> trans-2-Enoyl-OPC4-CoA. OPC4-CoA + FAD <=> trans-2-Enoyl-OPC4-CoA + FADH2 (R07896, EC 1.3.3.6). Catalysed by acyl-CoA oxidase: 131040223, 131075658.
Isocorypalmine <=> (S)-Canadine. Isocorypalmine + [Reduced NADPH---hemoprotein reductase] + Oxygen <=> (S)-Canadine + [Oxidized NADPH---hemoprotein reductase] + 2 H2O (R04400, EC 1.14.19.68). Catalysed by (S)-stylopine/(S)-canadine/(S)-nandinine synthase: 131032608, 131032609, 131034188, 131034189, 131034190, 131034192, 131044335, 131044336, 131044337, 131046129, 131046132, 131046134, 131046135, 131047207, 131060490, 131060494, 131060495, 131060496, 131060497, 131060498, 131856931, 131856932, 131856933.
Isopentenyl phosphate <=> Isopentenyl diphosphate. ATP + Isopentenyl phosphate <=> ADP + Isopentenyl diphosphate (R10093, EC 2.7.4.26). Catalysed by isopentenyl phosphate kinase: 131047927.
Pyruvate <=> (S)-2-Acetolactate. (S)-2-Acetolactate + CO2 <=> 2 Pyruvate (R00226, EC 2.2.1.6). Catalysed by acetolactate synthase I/II/III large subunit: 131047940; acetolactate synthase I/III small subunit: 131044215.
(R)-2,3-Dihydroxy-3-methylbutanoate <=> 3-Methyl-2-oxobutanoic acid. (R)-2,3-Dihydroxy-3-methylbutanoate <=> 3-Methyl-2-oxobutanoic acid + H2O (R04441, EC 4.2.1.9). Catalysed by dihydroxy-acid dehydratase: 131070619.
2-Oxobutanoate <=> (S)-2-Aceto-2-hydroxybutanoate. Pyruvate + 2-Oxobutanoate <=> (S)-2-Aceto-2-hydroxybutanoate + CO2 (R08648, EC 2.2.1.6). Catalysed by acetolactate synthase I/II/III large subunit: 131047940; acetolactate synthase I/III small subunit: 131044215.
(R)-2,3-Dihydroxy-3-methylpentanoate <=> (S)-3-Methyl-2-oxopentanoic acid. (R)-2,3-Dihydroxy-3-methylpentanoate <=> (S)-3-Methyl-2-oxopentanoic acid + H2O (R05070, EC 4.2.1.9). Catalysed by dihydroxy-acid dehydratase: 131070619.
2-Methoxy-6-all-trans-polyprenyl-1,4-benzoquinol <=> 5-Methoxy-2-methyl-3-(all-trans-polyprenyl)benzene-1,4-diol. S-Adenosyl-L-methionine + 2-Methoxy-6-all-trans-polyprenyl-1,4-benzoquinol <=> S-Adenosyl-L-homocysteine + 5-Methoxy-2-methyl-3-(all-trans-polyprenyl)benzene-1,4-diol (R09737, EC 2.1.1.201). Catalysed by 2-methoxy-6-polyprenyl-1,4-benzoquinol methylase: 131027931.
22alpha-Hydroxy-campesterol <=> (22S)-22-Hydroxycampest-4-en-3-one. 22alpha-Hydroxy-campesterol + [Reduced NADPH---hemoprotein reductase] + Oxygen <=> (22S)-22-Hydroxycampest-4-en-3-one + [Oxidized NADPH---hemoprotein reductase] + 2 H2O (R07446, EC 1.14.19.79). Catalysed by 3beta,22alpha-dihydroxysteroid 3-dehydrogenase: 131075634.
(22S)-22-Hydroxycampest-4-en-3-one <=> 22alpha-Hydroxy-5alpha-campestan-3-one. (22S)-22-Hydroxycampest-4-en-3-one + NADPH + H+ <=> 22alpha-Hydroxy-5alpha-campestan-3-one + NADP+ (R07447, EC 1.3.1.22). Catalysed by steroid 5-alpha-reductase: 131044729.
6-Deoxotyphasterol <=> 6-Deoxocastasterone. 6-Deoxotyphasterol + NADPH + H+ + Oxygen <=> 6-Deoxocastasterone + NADP+ + H2O (R07474, EC 1.14.-.-). Catalysed by typhasterol/6-deoxotyphasterol 2alpha-hydroxylase: 131031366, 131043458, 131052179, 131060729, 131074351, 131079330, 131858525, 131858532, 131871348, 131873651.
(S)-Cheilanthifoline <=> Stylopine. (S)-Cheilanthifoline + [Reduced NADPH---hemoprotein reductase] + Oxygen <=> Stylopine + [Oxidized NADPH---hemoprotein reductase] + 2 H2O (R04690, EC 1.14.19.64). Catalysed by (S)-stylopine/(S)-canadine/(S)-nandinine synthase: 131032608, 131032609, 131034188, 131034189, 131034190, 131034192, 131044335, 131044336, 131044337, 131046129, 131046132, 131046134, 131046135, 131047207, 131060490, 131060494, 131060495, 131060496, 131060497, 131060498, 131856931, 131856932, 131856933.
Indoleglycerol phosphate <=> Indole. Indoleglycerol phosphate <=> Indole + D-Glyceraldehyde 3-phosphate (R02340, EC 4.2.1.20). Catalysed by tryptophan synthase alpha chain: 131039425; tryptophan synthase beta chain: 131069780.
Gibberellin A9 <=> Gibberellin A4. Gibberellin A9 + 2-Oxoglutarate + Oxygen <=> Gibberellin A4 + Succinate + CO2 (R06336, EC 1.14.11.15). Catalysed by gibberellin 3beta-dioxygenase: 131042130.
Gibberellin A20 <=> Gibberellin A1. Gibberellin A20 + 2-Oxoglutarate + Oxygen <=> Gibberellin A1 + Succinate + CO2 (R03009, EC 1.14.11.15). Catalysed by gibberellin 3beta-dioxygenase: 131042130.
D-Glucose 1-phosphate <=> ADP-glucose. ATP + D-Glucose 1-phosphate <=> Diphosphate + ADP-glucose (R00948, EC 2.7.7.27). Catalysed by glucose-1-phosphate adenylyltransferase: 131037477.
ADP-glucose <=> Amylose. ADP-glucose + Amylose <=> ADP + Amylose (R02421, EC 2.4.1.242). Catalysed by granule-bound starch synthase: 131041400.
L-Aspartate <=> beta-Alanine. L-Aspartate <=> beta-Alanine + CO2 (R00489, EC 4.1.1.15). Catalysed by glutamate decarboxylase: 131028652, 131028655, 131066345.
9'-cis-Neoxanthin <=> Xanthoxin. 9'-cis-Neoxanthin + Oxygen <=> Xanthoxin + C25-Allenic-apo-aldehyde (R06952, EC 1.13.11.51). Catalysed by 9-cis-epoxycarotenoid dioxygenase: 131037371.
9-cis-Violaxanthin <=> Xanthoxin. 9-cis-Violaxanthin + Oxygen <=> Xanthoxin + C25-Epoxy-apo-aldehyde (R06953, EC 1.13.11.51). Catalysed by 9-cis-epoxycarotenoid dioxygenase: 131037371.
Phenylpyruvate <=> L-Phenylalanine. L-Phenylalanine + 2-Oxoglutarate <=> Phenylpyruvate + L-Glutamate (R00694, EC 2.6.1.1, 2.6.1.9). Catalysed by aspartate aminotransferase, chloroplastic: 131043908; histidinol-phosphate aminotransferase: 131042126; aspartate aminotransferase, cytoplasmic: 131079683; aspartate aminotransferase, mitochondrial: 131047955; bifunctional aspartate aminotransferase and glutamate/aspartate-prephenate aminotransferase: 131071892.
S-Adenosyl-L-methionine <=> 1-Aminocyclopropane-1-carboxylate. S-Adenosyl-L-methionine <=> 1-Aminocyclopropane-1-carboxylate + 5'-Methylthioadenosine (R00179, EC 4.4.1.14). Catalysed by 1-aminocyclopropane-1-carboxylate synthase: 131036396, 131037276, 131042767, 131074337, 131074340.
cis-3,4-Leucopelargonidin <=> Pelargonidin. cis-3,4-Leucopelargonidin + 2-Oxoglutarate + Oxygen <=> Pelargonidin + Succinate + CO2 + 2 H2O (R04276, EC 1.14.20.4). Catalysed by anthocyanidin synthase: 131038377, 131055118.
L-Glutamate + L-Cysteine => gamma-L-Glutamyl-L-cysteine. ATP + L-Glutamate + L-Cysteine <=> ADP + Orthophosphate + gamma-L-Glutamyl-L-cysteine (R00894, EC 6.3.2.2). Catalysed by glutamate---cysteine ligase: 131034270.
L-Histidine => Hercynine. L-Histidine + 3 S-Adenosyl-L-methionine + H+ <=> Hercynine + 3 S-Adenosyl-L-homocysteine (R01169, EC 2.1.1.44). Catalysed by L-histidine Nalpha-methyltransferase / hercynylcysteine S-oxide synthase: 131027597, 131046245.
beta-Sitosterol <=> Stigmasterol. beta-Sitosterol + NADPH + H+ + Oxygen <=> Stigmasterol + NADP+ + 2 H2O (R07489, EC 1.14.19.41). Catalysed by sterol 22-desaturase: 131044975.
24-epi-Campesterol <=> Brassicasterol. 24-epi-Campesterol + NADPH + H+ + Oxygen <=> Brassicasterol + NADP+ + 2 H2O (R11097, EC 1.14.19.41). Catalysed by sterol 22-desaturase: 131044975.
Campest-4-en-3-one <=> 5alpha-Campestan-3-one. Campest-4-en-3-one + NADPH + H+ <=> 5alpha-Campestan-3-one + NADP+ (R07429, EC 1.3.1.22). Catalysed by steroid 5-alpha-reductase: 131044729.
6-Deoxoteasterone <=> 3-Dehydro-6-deoxoteasterone. 6-Deoxoteasterone + [Reduced NADPH---hemoprotein reductase] + Oxygen <=> 3-Dehydro-6-deoxoteasterone + [Oxidized NADPH---hemoprotein reductase] + 2 H2O (R12965, EC 1.14.19.79). Catalysed by 3beta,22alpha-dihydroxysteroid 3-dehydrogenase: 131075634.
Typhasterol <=> Castasterone. Typhasterol + NADPH + H+ + Oxygen <=> Castasterone + NADP+ + H2O (R07470, EC 1.14.-.-). Catalysed by typhasterol/6-deoxotyphasterol 2alpha-hydroxylase: 131031366, 131043458, 131052179, 131060729, 131074351, 131079330, 131858525, 131858532, 131871348, 131873651.
trans,trans-Farnesyl diphosphate <=> S-Farnesyl protein. trans,trans-Farnesyl diphosphate + Protein-cysteine <=> S-Farnesyl protein + Diphosphate (R09844, EC 2.5.1.58). Catalysed by protein farnesyltransferase subunit beta: 131075245; protein farnesyltransferase/geranylgeranyltransferase type-1 subunit alpha: 131077357.
S-Farnesyl protein <=> Protein C-terminal S-farnesyl-L-cysteine. S-Farnesyl protein + H2O <=> Protein C-terminal S-farnesyl-L-cysteine + Peptide (R09845, EC 3.4.24.84, 3.4.22.-). Catalysed by intramembrane prenyl-peptidase: 131061303.
Protein C-terminal S-farnesyl-L-cysteine <=> Protein C-terminal S-farnesyl-L-cysteine methyl ester. S-Adenosyl-L-methionine + Protein C-terminal S-farnesyl-L-cysteine <=> S-Adenosyl-L-homocysteine + Protein C-terminal S-farnesyl-L-cysteine methyl ester (R04496, EC 2.1.1.100). Catalysed by protein-S-isoprenylcysteine O-methyltransferase: 131066231.
Farnesylcysteine <=> 2-trans,6-trans-Farnesal. Farnesylcysteine + Oxygen + H2O <=> 2-trans,6-trans-Farnesal + L-Cysteine + Hydrogen peroxide (R09562, EC 1.8.3.5, 1.8.3.6). Catalysed by prenylcysteine oxidase / farnesylcysteine lyase: 131073484.
Protein C-terminal S-farnesyl-L-cysteine <=> Protein C-terminal S-farnesyl-L-cysteine methyl ester. Protein C-terminal S-farnesyl-L-cysteine + Methanol <=> Protein C-terminal S-farnesyl-L-cysteine methyl ester + H2O (R09846, EC 3.1.1.-). Catalysed by prenylcysteine alpha-carboxyl methylesterase: 131055068.
Lanosterol <=> 4,4-Dimethyl-5alpha-cholesta-8,14,24-trien-3beta-ol. Lanosterol + 6 Reduced ferredoxin + 6 H+ + 3 Oxygen <=> 4,4-Dimethyl-5alpha-cholesta-8,14,24-trien-3beta-ol + Formate + 6 Oxidized ferredoxin + 4 H2O (R12323, EC 1.14.15.36). Catalysed by sterol 14alpha-demethylase: 131049157.
Acyl-carrier protein + Malonyl-CoA <=> Malonyl-[acyl-carrier protein]. Malonyl-CoA + Acyl-carrier protein <=> CoA + Malonyl-[acyl-carrier protein] (R01626, EC 2.3.1.39). Catalysed by [acyl-carrier-protein] S-malonyltransferase: 131043312.
Acetyl-CoA <=> Malonyl-CoA. ATP + Acetyl-CoA + HCO3- <=> ADP + Orthophosphate + Malonyl-CoA (R00742, EC 6.4.1.2). Catalysed by acetyl-CoA carboxylase, biotin carboxylase subunit: 131068520; acetyl-CoA carboxylase carboxyl transferase subunit beta: 131027158, 131047010; acetyl-CoA carboxylase / biotin carboxylase 1: 131049283.
Acetaldehyde <=> Acetate. Acetaldehyde + NAD+ + H2O <=> Acetate + NADH + H+ (R00710, EC 1.2.1.3). Catalysed by aldehyde dehydrogenase (NAD+): 131033828, 131064384; aldehyde dehydrogenase family 7 member A1: 131038391.
Acetate <=> Acetyl-CoA. ATP + Acetate + CoA <=> AMP + Diphosphate + Acetyl-CoA (R00235, EC 6.2.1.1). Catalysed by acetate/butyrate---CoA ligase: 131048509.
cis-beta-D-Glucosyl-2-hydroxycinnamate <=> cis-2-Hydroxycinnamate. cis-beta-D-Glucosyl-2-hydroxycinnamate + H2O <=> cis-2-Hydroxycinnamate + D-Glucose (R04998, EC 3.2.1.21). Catalysed by beta-glucosidase: 131044246, 131044257, 131044755, 131045482, 131054301, 131062901, 131070728, 131073548, 131859419, 131859426; beta-glucosidase: 131033209; beta-glucosidase: 131035174, 131035175, 131040529, 131050956, 131050962, 131057857, 131057867, 131073999, 131075678.
trans-Cinnamate <=> Cinnamoyl-CoA. ATP + trans-Cinnamate + CoA <=> AMP + Diphosphate + Cinnamoyl-CoA (R02255, EC 6.2.1.12). Catalysed by 4-coumarate--CoA ligase: 131073143.
p-Coumaroyl-CoA <=> p-Coumaroyl quinic acid. p-Coumaroyl-CoA + Quinate <=> CoA + p-Coumaroyl quinic acid (R07432, EC 2.3.1.133). Catalysed by shikimate O-hydroxycinnamoyltransferase: 131027015, 131027075, 131027082, 131029773, 131039548, 131043924, 131043927, 131045448, 131049736, 131050104, 131050837, 131050845, 131055462, 131057848, 131074838, 131077790, 131080045, 131860001, 131864267, 131864268, 131864269, 131864271, 131864272, 131870453, 131870577, 131875332.
Caffeoyl-CoA <=> Chlorogenate. Caffeoyl-CoA + Quinate <=> CoA + Chlorogenate (R01945, EC 2.3.1.133). Catalysed by shikimate O-hydroxycinnamoyltransferase: 131027015, 131027075, 131027082, 131029773, 131039548, 131043924, 131043927, 131045448, 131049736, 131050104, 131050837, 131050845, 131055462, 131057848, 131074838, 131077790, 131080045, 131860001, 131864267, 131864268, 131864269, 131864271, 131864272, 131870453, 131870577, 131875332.
Caffeoyl-CoA <=> Eriodictyol chalcone. Caffeoyl-CoA + 3 Malonyl-CoA <=> Eriodictyol chalcone + 4 CoA + 3 CO2 (R07988, EC 2.3.1.74). Catalysed by chalcone synthase: 131048827.
Very-long-chain acyl-CoA + Malonyl-CoA <=> Very-long-chain 3-oxoacyl-CoA. Very-long-chain acyl-CoA + Malonyl-CoA <=> Very-long-chain 3-oxoacyl-CoA + CO2 + CoA (R10825, EC 2.3.1.199). Catalysed by elongation of very long chain fatty acids protein 4: 131047068; 3-ketoacyl-CoA synthase: 131027359, 131033316, 131035309, 131044483, 131044487, 131044525, 131044558, 131044565, 131044566, 131044579, 131044598, 131045056, 131052395, 131053015, 131054804, 131072808.
Malonyl-CoA <=> Dodecanoyl-[acyl-carrier protein]. Malonyl-CoA + Acetyl-CoA <=> Dodecanoyl-[acyl-carrier protein] (R11671). Catalysed by 3-oxoacyl-[acyl-carrier protein] reductase: 131044042, 131872238; [acyl-carrier-protein] S-malonyltransferase: 131043312.
9(S)-HPOT <=> 9,10-EOT. 9(S)-HPOT <=> 9,10-EOT + H2O (R07865, EC 4.2.1.92). Catalysed by hydroperoxide dehydratase: 131048244, 131048253, 131048258, 131048259, 131048644, 131053558, 131056140, 131876773.
